One subsystem of filtered-Reactions.tbl (DriesClose/Validation-PaRMMoSaHN), a genome-scale metabolic model of an organism or community that the file does not name: 24 reactions and 1 gene.

1. 2,5-dioxopentanoate:NADP+ 5-oxidoreductase, EC 1.2.1.3, 1.1.1.70
   H2O + NADP + 2,5-Dioxopentanoate <-> 2 H+ + 2-Oxoglutarate + NADPH  (cytosol)
   Genes: MAHDIM_12250

2. Acetaldehyde:NAD+ oxidoreductase, EC 1.2.1.3, 1.1.1.70
   H2O + NAD + Acetaldehyde -> 2 H+ + NADH + Acetate  (cytosol)
   Genes: MAHDIM_12250

3. 3-aminopropanal:NAD+ oxidoreductase, EC 1.2.1.3, 1.1.1.70
   2 H+ + NADH + beta-Alanine <-> H2O + NAD + 3-Aminopropanal  (cytosol)
   Genes: MAHDIM_12250

4. D-Glyceraldehyde:NAD+ oxidoreductase, EC 1.2.1.3, 1.1.1.70
   H2O + NAD + D-Glyceraldehyde -> 2 H+ + NADH + Glycerate  (cytosol)
   Genes: MAHDIM_12250

5. 4-Aminobutyraldehyde:NAD+ oxidoreductase, EC 1.2.1.3, 1.1.1.70
   H2O + NADP + 4-Aminobutanal -> 2 H+ + NADPH + GABA  (cytosol)
   Genes: MAHDIM_12250

6. 4-aminobutanal:NAD+ 1-oxidoreductase, EC 1.2.1.3, 1.1.1.70
   H2O + NAD + 4-Aminobutanal -> 2 H+ + NADH + GABA  (cytosol)
   Genes: MAHDIM_12250

7. Indole-3-acetaldehyde:NAD+ oxidoreductase, EC 1.2.1.3, 1.1.1.70
   H2O + NAD + Indoleacetaldehyde <-> 2 H+ + NADH + Indoleacetate  (cytosol)
   Genes: MAHDIM_12250

8. 2-Propyn-1-al:NAD+ oxidoreductase, EC 1.2.1.3, 1.1.1.70
   H2O + NAD + 2-Propyn-1-al <-> 2 H+ + NADH + Propynoate  (cytosol)
   Genes: MAHDIM_12250

9. D-Glucuronolactone:NAD+ oxidoreductase, EC 1.2.1.3, 1.1.1.70
   2 H2O + NAD + Glucurone -> 3 H+ + NADH + D-Glucarate  (cytosol)
   Genes: MAHDIM_12250

10. 4-Trimethylammoniobutanal:NAD+ 1-oxidoreductase, EC 1.2.1.3, 1.1.1.70
   H2O + NAD + 4-Trimethylammoniobutanal <-> 2 H+ + NADH + gamma-butyrobetaine  (cytosol)
   Genes: MAHDIM_12250

11. 3,4-Dihydroxyphenylacetaldehyde:NAD+ oxidoreductase, EC 1.2.1.3, 1.1.1.70
   H2O + NAD + Protocatechuatealdehyde <-> 2 H+ + NADH + Homoprotocatechuate  (cytosol)
   Genes: MAHDIM_12250

12. (S)-Methylmalonate semialdehyde:NAD+ oxidoreductase, EC 1.2.1.3, 1.1.1.70
   H2O + NAD + 3-Oxo-2-methylpropanoate <-> 2 H+ + NADH + Methylmalonate  (cytosol)
   Genes: MAHDIM_12250

13. Imidazole acetaldehyde:NAD+ oxidoreductase, EC 1.2.1.3, 1.1.1.70
   H2O + NAD + Imidazole acetaldehyde <-> 2 H+ + NADH + 4-Imidazoleacetate  (cytosol)
   Genes: MAHDIM_12250

14. 3alpha,7alpha-Dihydroxy-5beta-cholestan-26-al:NAD+ oxidoreductase, EC 1.2.1.3, 1.1.1.70
   H2O + NAD + 3alpha,7alpha-Dihydroxy-5beta-cholestan-26-al <-> 2 H+ + NADH + 3alpha,7alpha-Dihydroxy-5beta-cholestanate  (cytosol)
   Genes: MAHDIM_12250

15. 3,4-Dihydroxymandelaldehyde:NAD+ oxidoreductase, EC 1.2.1.3, 1.1.1.70
   H2O + NAD + 3,4-Dihydroxymandelaldehyde <-> 2 H+ + NADH + Dihydroxymandelic acid  (cytosol)
   Genes: MAHDIM_12250

16. 3-Methoxy-4-hydroxyphenylglycolaldehyde:NAD+ oxidoreductase, EC 1.2.1.3, 1.1.1.70
   H2O + NAD + 3-Methoxy-4-hydroxyphenylglycolaldehyde <-> 2 H+ + NADH + Vanillylmandelic acid  (cytosol)
   Genes: MAHDIM_12250

17. 5-Hydroxyindoleacetaldehyde:NAD+ oxidoreductase, EC 1.2.1.3, 1.1.1.70
   H2O + NAD + 5-Hydroxyindoleacetaldehyde <-> 2 H+ + NADH + 5-Hydroxyindoleacetate  (cytosol)
   Genes: MAHDIM_12250

18. N4-Acetylaminobutanal:NAD+ oxidoreductase, EC 1.2.1.3, 1.1.1.70
   H2O + NAD + N4-Acetylaminobutanal <-> 2 H+ + NADH + 4-Acetamidobutanoate  (cytosol)
   Genes: MAHDIM_12250

19. Chloroacetaldehyde:NAD+ oxidoreductase, EC 1.2.1.3, 1.1.1.70
   H2O + NAD + 2-Chloroethanal <-> 2 H+ + NADH + Chloroacetic acid  (cytosol)
   Genes: MAHDIM_12250

20. Aldehyde:NAD+ oxidoreductase, EC 1.2.1.3, 1.1.1.70
   H2O + NAD + Perillaldehyde <-> 2 H+ + NADH + Perillic acid  (cytosol)
   Genes: MAHDIM_12250

21. 1-octanal dehydrogenase (NAD+), EC 1.2.1.3, 1.1.1.70
   H2O + NAD + octanal <-> 2 H+ + NADH + octanoate  (cytosol)
   Genes: MAHDIM_12250

22. aldehyde dehydrogenase, putative / antiquitin, putative, EC 1.2.1.3, 1.1.1.70
   H2O + NADP + Acetaldehyde -> 2 H+ + NADPH + Acetate  (cytosol)
   Genes: MAHDIM_12250

23. 3-Butyn-1-al:NAD+ oxidoreductase, EC 1.2.1.3, 1.1.1.70
   H2O + NAD + 3-Butyn-1-al <-> 2 H+ + NADH + 3-Butynoate  (cytosol)
   Genes: MAHDIM_12250

24. ALDEHYDE DEHYDROGENASE, EC 1.2.1.3, 1.1.1.70
   H2O + NAD + 2-Oxopropanal -> 2 H+ + Pyruvate + NADH  (cytosol)
   Genes: MAHDIM_12250

Subsystem: ceramide degradation by alpha-oxidation